heterolactic fermentation in Coprococcus eutactus ATCC 27759
Subsystem of Generated by homology with MetaCyc database (JunGeng/Microbiota-D3), a genome-scale metabolic model of Coprococcus eutactus ATCC 27759. It holds 11 reactions and 14 genes.

reaction | equation | compartment | EC | gene rule | PMID
L-LACTATE-DEHYDROGENASE-RXN: L-lactate dehydrogenase | (S)-lactate + NAD+ <-> NADH + H+ + pyruvate | system | 1.1.1.27 | WP_021739968.1 | -
DLACTDEHYDROGNAD-RXN: D-lactate dehydrogenase | NADH + H+ + pyruvate -> (R)-lactate + NAD+ | system | 1.1.1.28 | NQ536_RS02690 | -
GLUCOKIN-RXN: glucokinase;alpha-D-glucopyranose 6-kinase;ATP:D-glucose 6-phosphotransferase;hexokinase | ATP + D-Glucose -> ADP + D-glucose-6-phosphate + H+ | system | 2.7.1.1, 2.7.1.2 | NQ536_RS05435 or NQ536_RS03585 | -
PGLUCISOM-RXN: phosphohexose isomerase;phosphoglucose isomerase;glucose-6-phosphate isomerase;Glucose-6-phosphate isomerase;glucose 6-phosphate isomerase | D-glucose-6-phosphate <-> beta-D-fructofuranose 6-phosphate | system | 5.3.1.9 | NQ536_RS00495 | -
GAPOXNPHOSPHN-RXN: glyceraldehyde-3-phosphate dehydrogenase;NAD-dependent glyceraldehyde-3-phosphate dehydrogenase;NAD+-dependent glyceraldehyde-3-phosphate dehydrogenase;glyceraldehyde 3-phosphate dehydrogenase | D-glyceraldehyde 3-phosphate + NAD+ + phosphate <-> 3-phospho-D-glyceroyl-phosphate + NADH + H+ | system | 1.2.1.12 | gap | -
PHOSGLYPHOS-RXN: phosphoglycerate kinase;3-phosphoglycerate kinase | ATP + 3-phospho-D-glycerate <-> ADP + 3-phospho-D-glyceroyl-phosphate | system | 2.7.2.3 | NQ536_RS07035 | -
FRUCTOKINASE-RXN: fructokinase;ATP:D-fructose 6-phosphotransferase;manno(fructo)kinase | ATP + beta-D-fructofuranose -> ADP + beta-D-fructofuranose 6-phosphate + H+ | system | 2.7.1.4 | NQ536_RS04365 or NQ536_RS10995 or NQ536_RS03115 | -
2PGADEHYDRAT-RXN: enolase;phosphoglycerate enolase;phosphopyruvate hydratase | 2-phospho-D-glycerate <-> phosphoenolpyruvate + H2O | system | 4.2.1.11 | eno | -
PEPDEPHOS-RXN: pyruvate kinase | ADP + phosphoenolpyruvate + H+ -> ATP + pyruvate | system | 2.7.1.40 | pyk | -
RIBULP3EPIM-RXN: ribulose-phosphate 3-epimerase;ribulose phosphate 3-epimerase;pentose-5-phosphate 3-epimerase | D-ribulose 5-phosphate <-> D-xylulose 5-phosphate | system | 5.1.3.1 | rpe | -
PHOSACETYLTRANS-RXN: phosphate acetyltransferase;phosphotransacetylase | acetyl-CoA + phosphate <-> acetyl phosphate + CoA | system | 2.3.1.8 | pta | -

Genes: WP_021739968.1, NQ536_RS05435, NQ536_RS03585, gap, NQ536_RS04365, NQ536_RS10995, NQ536_RS03115, NQ536_RS02690, eno, rpe, NQ536_RS07035, pta, NQ536_RS00495, pyk